One subsystem of Path2Models BMID000000142034, a genome-scale metabolic model of Pseudomonas putida (strain W619): 1 reaction and 3 genes.
The model assigns no subsystems; reactions are grouped by the KEGG pathway of their KEGG reaction, so a group may be only a fragment of its pathway. Arrows are two-way because the pipeline did not curate directions.

1. sedoheptulose-7-phosphate:D-glyceraldehyde-3-phosphate glycolaldehydetransferase, EC 2.2.1.-, 2.2.1.1
   sedoheptulose 7-phosphate(2-) + 1-deoxy-1-imino-D-erythrose 4-phosphate <-> 3-amino-3-deoxy-D-fructose 6-phosphate + D-ribose 5-phosphate  (intracellular)
   Genes: PputW619_0501 or PputW619_2613 or PputW619_2614

Subsystem: Biosynthesis of ansamycins